1496.3073.PATRIC.KEGGprot.bhi (csbl/cdifficile_diet_interactions): genome-scale metabolic model of an organism or community that the file does not name
File 1496.3073.PATRIC.KEGGprot.bhi.sbml in the GitHub repository csbl/cdifficile_diet_interactions.

The model has 1100 reactions, 1208 metabolites and 1197 genes. Metabolites by compartment: cytosol 1162, extracellular 46.
The model file names no subsystems; reactions are grouped by the subsystem or pathway that their identifiers have in BiGG, VMH, KEGG or MetaCyc, so a group may be only a fragment of its pathway.

Subsystems (reactions, genes):
- Reactions with no subsystem: 106, 182
- Purine metabolism: 72, 85
- Pyrimidine metabolism: 58, 54
- Exchange and demand reactions: 47, 0
- Porphyrin and chlorophyll metabolism: 39, 45
- Transport: 38, 0
- Glycolysis / Gluconeogenesis: 28, 63
- Cysteine and methionine metabolism: 26, 44
- Arginine and proline metabolism: 24, 46
- Fatty acid biosynthesis: 22, 15
- Fructose and mannose metabolism: 21, 71
- Glycine, serine and threonine metabolism: 20, 32
- Alanine, aspartate and glutamate metabolism: 19, 37
- Amino sugar and nucleotide sugar metabolism: 17, 25
- Nicotinate and nicotinamide metabolism: 16, 17
- Starch and sucrose metabolism: 16, 33
- Pentose phosphate pathway: 16, 32
- Methane metabolism: 15, 30
- Phenylalanine, tyrosine and tryptophan biosynthesis: 15, 23
- Terpenoid backbone biosynthesis: 15, 14
- Ubiquinone and other terpenoid-quinone biosynthesis: 15, 28
- Histidine metabolism: 14, 21
- Pantothenate and CoA biosynthesis: 14, 13
- Glycerophospholipid metabolism: 14, 21
- One carbon pool by folate: 14, 7
- Galactose metabolism: 13, 40
- Phenylalanine metabolism: 13, 34
- Valine, leucine and isoleucine biosynthesis: 13, 8
- Lysine biosynthesis: 12, 35
- Folate biosynthesis: 12, 17
- Biosynthesis of unsaturated fatty acids: 11, 5
- Riboflavin metabolism: 10, 15
- Vitamin B6 metabolism: 10, 5
- Tryptophan metabolism: 10, 11
- Pentose and glucuronate interconversions: 10, 18
- Pyruvate metabolism: 9, 25
- Thiamine metabolism: 9, 16
- Glyoxylate and dicarboxylate metabolism: 9, 19
- Drug metabolism - other enzymes: 8, 13
- Propanoate metabolism: 8, 13
- Fatty Acid Degradation: 8, 17
- Selenocompound metabolism: 8, 28
- Peptidoglycan biosynthesis: 8, 10
- Glutathione metabolism: 8, 8
- Glycerolipid metabolism: 8, 14
- Nitrogen metabolism: 7, 17
- Butanoate metabolism: 7, 16
- Toluene degradation: 7, 4
- Chlorocyclohexane and chlorobenzene degradation: 7, 4
- Chloroalkane and chloroalkene degradation: 7, 9
- Valine, leucine and isoleucine degradation: 6, 3
- Glucosinolate biosynthesis: 6, 1
- Ascorbate and aldarate metabolism: 5, 14
- Cyanoamino acid metabolism: 5, 5
- Tyrosine metabolism: 5, 7
- Citrate cycle (TCA cycle): 5, 5
- Benzoate degradation: 4, 9
- Lysine degradation: 4, 4
- Aminobenzoate degradation: 4, 8
- beta-Alanine metabolism: 4, 4
- Phenylpropanoid biosynthesis: 4, 4
- D-Arginine and D-ornithine metabolism: 4, 4
- Lipopolysaccharide biosynthesis: 4, 4
- Sulfur metabolism: 4, 5
- D-Glutamine and D-glutamate metabolism: 4, 5
- Monoterpenoid biosynthesis: 4, 1
- D-Alanine metabolism: 3, 6
- Styrene degradation: 3, 6
- Streptomycin biosynthesis: 3, 12
- Fluorobenzoate degradation: 3, 3
- Lipoic acid metabolism: 3, 4
- Drug metabolism - cytochrome P450: 3, 2
- Taurine and hypotaurine metabolism: 3, 5
- Biotin metabolism: 3, 4
- Limonene and pinene degradation: 3, 4
- fatty acid beta-oxidation II (peroxisome): 3, 6
- Synthesis and degradation of ketone bodies: 3, 2
- Carbon fixation pathways in prokaryotes: 2, 2
- Fatty acid elongation: 2, 5
- molybdenum cofactor biosynthesis: 2, 8
- Phosphonate and phosphinate metabolism: 2, 2
- Butirosin and neomycin biosynthesis: 2, 3
- Naphthalene degradation: 2, 5
- Caprolactam degradation: 2, 4
- Inositol phosphate metabolism: 2, 3
- Carbon fixation in photosynthetic organisms: 2, 8
- Arachidonic acid metabolism: 2, 1
- Sphingolipid metabolism: 2, 3
- trehalose degradation I (low osmolarity): 1, 5
- S-methyl-5'-thioadenosine degradation III: 1, 5
- N-Glycan biosynthesis: 1, 2
- nylon-6 oligomer degradation: 1, 1
- pyruvate fermentation to acetate and lactate I: 1, 5
- superpathway of cytosolic glycolysis (plants), pyruvate dehydrogenase and TCA cycle: 1, 2
- glycerol degradation V: 1, 3
- Carotenoid biosynthesis: 1, 1
- citrate lyase activation: 1, 1
- vancomycin resistance I: 1, 1
- cyanate degradation: 1, 2
- C5-Branched dibasic acid metabolism: 1, 1
- Metabolism of xenobiotics by cytochrome P450: 1, 2
- Retinol metabolism: 1, 2
- Biosynthesis of siderophore group nonribosomal peptides: 1, 1
- Biosynthesis of 12-, 14- and 16-membered macrolides: 1, 1
- Xylene degradation: 1, 1
- superpathway of (Kdo)2-lipid A biosynthesis: 1, 3
- Biosynthesis of vancomycin group antibiotics: 1, 2
- Biosynthesis of ansamycins: 1, 6
- enterobacterial common antigen biosynthesis: 1, 1
- Ether lipid metabolism: 1, 1
- Steroid degradation: 1, 1
- Aminoacyl-tRNA biosynthesis: 1, 1
- Geraniol degradation: 1, 1
- Steroid hormone biosynthesis: 1, 2
- acetyl-CoA fermentation to butanoate II: 1, 1
- Tropane, piperidine and pyridine alkaloid biosynthesis: 1, 2
- nitrogen fixation I (ferredoxin): 1, 0
- oleoresin monoterpene volatiles biosynthesis: 1, 0
- ATP biosynthesis: 1, 0
- L-lysine biosynthesis I: 1, 0
- L-methionine biosynthesis IV (archaea): 1, 0
- iron reduction and absorption: 1, 0
- mevalonate pathway II (archaea): 1, 0
- poly(ribitol phosphate) wall teichoic acid biosynthesis I (B. subtilis): 1, 0
- L-histidine degradation I: 1, 0
- 4-aminophenol degradation: 1, 0
- nitrate reduction I (denitrification): 1, 0
- C4 photosynthetic carbon assimilation cycle, NAD-ME type: 1, 0

Biomass reaction Biomass Reaction: 0.4 Protein biosynthesis + 0.15 RNA transcription + 0.05 DNA replication + 0.05 Lipid + 0.2 Cell Wall polymer + 0.2 Cofactor Pool + 20 H2O + 20 ATP => Biomass + 20 ADP + 20 Phosphate